One subsystem of Lactobacillus taiwanensis strain 609q (Tjmoutinho/Lactobacillus), a genome-scale metabolic model of Lactobacillus taiwanensis: 4 reactions and 6 genes.
The model file names no subsystems; reactions are grouped by the subsystem or pathway that their identifiers have in BiGG, VMH, KEGG or MetaCyc, so a group may be only a fragment of its pathway.

1. Methylthioadenosine methylthioribohydrolase, EC 3.2.2.16, 3.2.2.9
   H2O + 5-Methylthioadenosine <=> Adenine + 5-Methylthio-D-ribose  (cytosol)
   Genes: 508451_._5_._peg_._177 and 508451_._5_._peg_._177

2. S-Adenosyl-L-homocysteine homocysteinylribohydrolase, EC 3.2.2.9
   H2O + S-Adenosyl-homocysteine <=> Adenine + S-Ribosylhomocysteine  (cytosol)
   Genes: 508451_._5_._peg_._177 and 508451_._5_._peg_._177

3. ATP:L-methionine S-adenosyltransferase, EC 2.5.1.6
   H2O + ATP + L-Methionine => Phosphate + PPi + S-Adenosyl-L-methionine + H+  (cytosol)
   Genes: 508451_._5_._peg_._1

4. 3-Mercaptolactate:NAD+ oxidoreductase, EC 1.1.1.27
   NAD + 3-Mercaptolactate <=> NADH + H+ + Mercaptopyruvate  (cytosol)
   Genes: 508451_._5_._peg_._1805 or 508451_._5_._peg_._2282 or 508451_._5_._peg_._536 or 508451_._5_._peg_._730

Genes: 508451_._5_._peg_._177, 508451_._5_._peg_._1, 508451_._5_._peg_._1805, 508451_._5_._peg_._2282, 508451_._5_._peg_._536, 508451_._5_._peg_._730

Subsystem: Cysteine and methionine metabolism